Folate biosynthesis in Clostridium stercorarium subsp. stercorarium (strain ATCC 35414 / DSM 8532 / NCIMB 11754)
Subsystem of Path2Models BMID000000142700, a genome-scale metabolic model of Clostridium stercorarium subsp. stercorarium (strain ATCC 35414 / DSM 8532 / NCIMB 11754). It holds 18 reactions and 7 genes.
The model assigns no subsystems; reactions are grouped by the KEGG pathway of their KEGG reaction, so a group may be only a fragment of its pathway. Arrows are two-way because the pipeline did not curate directions.

1. dihydrofolate:NAD+ oxidoreductase (MNXR14999_i), EC 1.5.1.3
   H(+) + NADH(2-) + folate <=> dihydrofolate(2-) + NAD(+)  (intracellular)
   Genes: Clst_2019

2. 5,6,7,8-tetrahydrofolate:NAD+ oxidoreductase (MNXR14705_i), EC 1.5.1.3
   H(+) + NADH(2-) + dihydrofolate(2-) <=> (6S)-5,6,7,8-tetrahydrofolate + NAD(+)  (intracellular)
   Genes: Clst_2019

3. 5,6,7,8-tetrahydrofolate:NAD+ oxidoreductase (MNXR14706_i), EC 1.5.1.3
   2 H(+) + 2 NADH(2-) + folate <=> (6S)-5,6,7,8-tetrahydrofolate + 2 NAD(+)  (intracellular)
   Genes: Clst_2019

4. 5,6,7,8-tetrahydrofolate:NADP+ oxidoreductase (MNXR1561_i), EC 1.5.1.3
   H(+) + dihydrofolate(2-) + NADPH <=> NADP(+) + (6S)-5,6,7,8-tetrahydrofolate  (intracellular)
   Genes: Clst_2019

5. dihydrofolate:NADP+ oxidoreductase (MNXR2269_i), EC 1.5.1.3
   H(+) + NADPH + folate <=> dihydrofolate(2-) + NADP(+)  (intracellular)
   Genes: Clst_2019

6. 7,8-dihydropteroate:L-glutamate ligase (ADP-forming) (MNXR32670_i), EC 6.3.2.12, 6.3.2.17
   H(+) + dihydrofolate(2-) + ADP + phosphate <=> ATP + L-glutamate + 7,8-dihydropteroate  (intracellular)
   Genes: Clst_0640

7. 2-amino-4-hydroxy-6-hydroxymethyl-7,8-dihydropteridine-diphosphate:4-aminobenzoate 2-amino-4-hydroxydihydropteridine-6-methenyltransferase (MNXR55231_i), EC 2.5.1.15
   2-Amino-4-hydroxy-6-hydroxymethyl-7,8-dihydropteridine diphosphate + 4-aminobenzoate <=> diphosphate(3-) + 7,8-dihydropteroate  (intracellular)
   Genes: Clst_0698

8. 2-amino-4-hydroxy-6-hydroxymethyl-7,8-dihydropteridine:4-aminobenzoate 2-amino-4-hydroxydihydropteridine-6-methenyltransferase (MNXR1587_i), EC 2.5.1.15
   H2O + 7,8-dihydropteroate <=> 4-aminobenzoate + 2-amino-6-(hydroxymethyl)-7,8-dihydropteridin-4-ol  (intracellular)
   Genes: Clst_0698

9. ATP:2-amino-4-hydroxy-6-hydroxymethyl-7,8-dihydropteridine 6'-pyrophosphotransferase (MNXR55638_i), EC 2.7.6.3
   H(+) + 2-Amino-4-hydroxy-6-hydroxymethyl-7,8-dihydropteridine diphosphate + AMP <=> ATP + 2-amino-6-(hydroxymethyl)-7,8-dihydropteridin-4-ol  (intracellular)
   Genes: Clst_0700

10. 2-amino-4-hydroxy-6-(D-erythro-1,2,3-trihydroxypropyl)-7,8-dihydropteridine glycolaldehyde-lyase (MNXR1567_i), EC 4.1.2.25
   7,8-dihydroneopterin <=> glycolaldehyde + 2-amino-6-(hydroxymethyl)-7,8-dihydropteridin-4-ol  (intracellular)
   Genes: Clst_0699

11. Tetrahydrofolyl-[Glu](n):L-glutamate gamma-ligase (ADP-forming) (MNXR36005_i), EC 6.3.2.17
   Tetrahydrofolyl-[Glu](n) + ATP + L-glutamate <=> Tetrahydrofolyl-[Glu](n) + ADP + phosphate  (intracellular)
   Genes: Clst_0640

12. Tetrahydrofolate:L-glutamate gamma-ligase (ADP-forming) (MNXR55940_i), EC 6.3.2.17
   ATP + (6S)-5,6,7,8-tetrahydrofolate + L-glutamate <=> a tetrahydrofolate-glutamate + ADP + phosphate  (intracellular)
   Genes: Clst_0640

13. 5,6,7,8-tetrahydrofolate:NADP+ oxidoreductase (MNXR14707_i), EC 1.5.1.3
   2 H(+) + 2 NADPH + folate <=> 2 NADP(+) + (6S)-5,6,7,8-tetrahydrofolate  (intracellular)
   Genes: Clst_2019

14. 2-Amino-4-hydroxy-6-(erythro-1,2,3-trihydroxypropyl) dihydropteridine triphosphate hydrolase (MNXR59688_i), EC 3.5.4.16
   H(+) + H2O + 7,8-dihydroneopterin 3'-triphosphate(4-) <=> 2,5-Diamino-6-(5'-triphosphoryl-3',4'-trihydroxy-2'-oxopentyl)- amino-4-oxopyrimidine  (intracellular)
   Genes: Clst_0701

15. 2,5-Diaminopyrimidine nucleoside triphosphate mutase (MNXR59765_i), EC 3.5.4.16
   H(+) + triaminopyrimidine triphosphate <=> 2,5-Diamino-6-(5'-triphosphoryl-3',4'-trihydroxy-2'-oxopentyl)- amino-4-oxopyrimidine  (intracellular)
   Genes: Clst_0701

16. GTP 8,9-hydrolase (MNXR59148_i), EC 3.5.4.16
   H(+) + H2O + GTP <=> Formamidopyrimidine nucleoside triphosphate  (intracellular)
   Genes: Clst_0701

17. formamidopyrimidine nucleoside triphosphate amidohydrolase (MNXR59764_i), EC 3.5.4.16
   H2O + Formamidopyrimidine nucleoside triphosphate <=> 2 H(+) + formate + triaminopyrimidine triphosphate  (intracellular)
   Genes: Clst_0701

18. 2-Amino-4-hydroxy-6-(erythro-1,2,3-trihydroxypropyl) dihydropteridine triphosphate phosphohydrolase (alkaline optimum) (MNXR603_i), EC 3.1.3.1
   3 H2O + 7,8-dihydroneopterin 3'-triphosphate(4-) <=> 2 H(+) + 3 phosphate + 7,8-dihydroneopterin  (intracellular)
   Genes: Clst_1886

Genes: Clst_2019, Clst_0640, Clst_0698, Clst_0700, Clst_0699, Clst_0701, Clst_1886